MetaCyc:4-amino-2-methyl-5-diphosphomethylpyrimidine biosynthesis I in an organism or community that the file does not name
Subsystem of Model Exported from COBRA Toolbox (emilpaulitz/PCM), a genome-scale metabolic model of an organism or community that the file does not name. It holds 3 reactions and 1 gene.

- 5-Aminoimidazole ribonucleotide + S-Adenosylmethionine + 1.45132 prot_O82392 => Formate + L-Methionine + H+, proton + CO + 4-Amino-2-methyl-5-(phosphooxymethyl)pyrimidine + 5'-Deoxyadenosine in the chloroplast. 5-amino-1-(5-phospho-D-ribosyl)imidazole formate-lyase (decarboxylating, 4-amino-2-methyl-5-phosphomethylpyrimidine-forming) (EC 4.1.99.17), encoded by At2g29630.
- Formate + L-Methionine + H+, proton + CO + 4-Amino-2-methyl-5-(phosphooxymethyl)pyrimidine + 5'-Deoxyadenosine + 0.991049 prot_O82392 => 5-Aminoimidazole ribonucleotide + S-Adenosylmethionine in the chloroplast. 5-amino-1-(5-phospho-D-ribosyl)imidazole formate-lyase (decarboxylating, 4-amino-2-methyl-5-phosphomethylpyrimidine-forming) (reversible) (EC 4.1.99.17), encoded by At2g29630.
- Adenosine 5-triphosphate + 4-Amino-2-methyl-5-(phosphooxymethyl)pyrimidine + 0.446876 prot_standard => Adenosine 5-diphosphate + 2 H+, proton + 4-Amino-5-hydroxymethyl-2-methylpyrimidine diphosphate in the chloroplast. ATP:4-amino-2-methyl-5-phosphomethylpyrimidine phosphotransferase (EC 2.7.4.7), no gene assigned. Imported from aragem model, gpr from Uniprot